SRR9274755.asm1 (Gibbons-Lab/2021_microbiome_course_data): Fructose and mannose metabolism
Organism: an organism or community that the file does not name
6 reactions and 11 genes.
The model file names no subsystems; reactions are grouped by the subsystem or pathway that their identifiers have in BiGG, VMH, KEGG or MetaCyc, so a group may be only a fragment of its pathway.

- CTP + D-Fructose 6-phosphate → CDP + D-Fructose 1,6-bisphosphate + H+ in the cytosol. CD6P, encoded by k141_29_83.
- D-Fructose 1-phosphate ⇌ Dihydroxyacetone phosphate + D-Glyceraldehyde in the cytosol. D Fructose 1 phosphate D glyceraldehyde 3 phosphate lyase (EC 4.1.2.13), encoded by k141_101_61. Rhea 30851, 30852; KEGG R02568; MetaNetX MNXR99460.
- D-Fructose 6-phosphate + ITP → D-Fructose 1,6-bisphosphate + H+ + IDP in the cytosol. ID6P, encoded by k141_29_83.
- GTP + H+ + D-Mannose 1-phosphate → GDP-D-mannose + Diphosphate in the cytosol. Mannose 1 phosphate guanylyltransferase (EC 2.7.7.13), encoded by k141_11_11 or k141_34_46 or k141_34_48 or k141_41_21 or k141_68_39 or k141_92_56. Rhea 15229, 15230; KEGG R00885; MetaNetX MNXR101375.
- NAD+ + D-Sorbitol → D-Fructose + H+ + NADH in the cytosol. D sorbitol dehydrogenase  D fructose producing (EC 1.1.1.14, 1.1.1.15), encoded by k141_38_94 or k141_61_2 or k141_93_10. Rhea 33031, 33032; KEGG R00875; MetaNetX MNXR104283.
- D-Fructose 6-phosphate + UTP → D-Fructose 1,6-bisphosphate + H+ + UDP in the cytosol. UTP:D-fructose-6-phosphate 1-phosphotransferase EC:2.7.1.11, encoded by k141_29_83. MetaNetX MNXR105312.

Genes: k141_29_83, k141_101_61, k141_11_11, k141_34_46, k141_34_48, k141_41_21, k141_68_39, k141_92_56, k141_38_94, k141_61_2, k141_93_10